Path2Models BMID000000140641: Benzoxazinoid biosynthesis
Organism: Acinetobacter baumannii MDR-ZJ06
1 reaction and 1 gene.
The model assigns no subsystems; reactions are grouped by the KEGG pathway of their KEGG reaction, so a group may be only a fragment of its pathway. Arrows are two-way because the pipeline did not curate directions.

reaction | equation | compartment | EC | gene rule | PMID
(1S,2R)-1-C-(indol-3-yl)glycerol 3-phosphate D-glyceraldehyde-3-phosphate-lyase | indole + D-glyceraldehyde 3-phosphate ⇌ (1S,2R)-1-C-(indol-3-yl)glycerol 3-phosphate(2-) | intracellular | 4.1.2.8, 4.2.1.20 | ABZJ_03300 | -